blankName (saracardoso/Metabolic_Models): Leukotriene metabolism (part 2 of 2)
Organism: Homo sapiens
169 reactions and 205 genes.

85. MAR01161, EC 1.3.3.6
   5-oxo-12(R)-hydroxy-eicosa-(8E,10E,14Z)-trienoyl-CoA + O2 => 5-oxo-12(R)-hydroxy-eicosa-(2E,8E,10E,14Z)-tetraenoyl-CoA + H2O2  (mitochondria)
   Genes: ACOX3 or ACOX1
   Evidence: PMID 7649996

86. MAR01163, EC 4.2.1.17
   5-oxo-12(R)-hydroxy-eicosa-(2E,8E,10E,14Z)-tetraenoyl-CoA + H2O => 3(S),12(R)-dihydroxy-5-oxo-eicosa-(8E,10E,14Z)-trienoyl-CoA  (mitochondria)
   Genes: HADHA and EHHADH and ECHS1
   Evidence: PMID 7649996

87. MAR01165, EC 1.1.1.35, 1.1.1.211
   3(S),12(R)-dihydroxy-5-oxo-eicosa-(8E,10E,14Z)-trienoyl-CoA + NAD+ => 3,5-dioxo-12(R)-hydroxy-eicosa-(8E,10E,14Z)-trienoyl-CoA + H+ + NADH  (mitochondria)
   Genes: HSD17B10 and HADHA and HADH
   Evidence: PMID 7649996

88. MAR01167, EC 2.3.1.16, 1.1.1.211
   3,5-dioxo-12(R)-hydroxy-eicosa-(8E,10E,14Z)-trienoyl-CoA + CoA => 3-oxo-10(R)-hydroxy-octadeca-(6E,8E,12Z)-trienoyl-CoA + acetyl-CoA  (mitochondria)
   Genes: HADHA and HADHB and ACAA2
   Evidence: PMID 7649996

89. MAR01170, EC 3.1.2.2
   3-oxo-10(R)-hydroxy-octadeca-(6E,8E,12Z)-trienoyl-CoA + H2O => 3-oxo-10(R)-hydroxy-octadeca-(6E,8E,12Z)-trienoate + CoA + H+  (mitochondria)
   Genes: ACOT7 or ACOT2 or BAAT or ACOT4 or ACOT1 or ACOT6
   Evidence: PMID 11673457

90. MAR01162, EC 1.3.3.6
   5-oxo-12(R)-hydroxy-eicosa-(8E,10E,14Z)-trienoyl-CoA + O2 => 5-oxo-12(R)-hydroxy-eicosa-(2E,8E,10E,14Z)-tetraenoyl-CoA + H2O2  (peroxisome)
   Genes: ACOX3 or ACOX1
   Evidence: PMID 7649996

91. MAR01164, EC 4.2.1.17
   5-oxo-12(R)-hydroxy-eicosa-(2E,8E,10E,14Z)-tetraenoyl-CoA + H2O => 3(S),12(R)-dihydroxy-5-oxo-eicosa-(8E,10E,14Z)-trienoyl-CoA  (peroxisome)
   Genes: HADHA and EHHADH and ECI1 and ECI2
   Evidence: PMID 7649996

92. MAR01166, EC 1.1.1.35, 1.1.1.211
   3(S),12(R)-dihydroxy-5-oxo-eicosa-(8E,10E,14Z)-trienoyl-CoA + NAD+ => 3,5-dioxo-12(R)-hydroxy-eicosa-(8E,10E,14Z)-trienoyl-CoA + H+ + NADH  (peroxisome)
   Genes: ACAA1 and EHHADH and HSD17B4
   Evidence: PMID 7649996

93. MAR01168, EC 2.3.1.16
   3,5-dioxo-12(R)-hydroxy-eicosa-(8E,10E,14Z)-trienoyl-CoA + CoA => 3-oxo-10(R)-hydroxy-octadeca-(6E,8E,12Z)-trienoyl-CoA + acetyl-CoA  (peroxisome)
   Genes: ACAA1 and MYO5B
   Evidence: PMID 7649996

94. MAR01171, EC 3.1.2.2
   3-oxo-10(R)-hydroxy-octadeca-(6E,8E,12Z)-trienoyl-CoA + H2O => 3-oxo-10(R)-hydroxy-octadeca-(6E,8E,12Z)-trienoate + CoA + H+  (peroxisome)
   Genes: ACOT7 or ACOT2 or BAAT or ACOT4 or ACOT1 or ACOT6
   Evidence: PMID 11673457

95. MAR01186
   5-oxo-(6E)-12-epi-LTB4 <=> 5-oxo-12-HETE  (cytosol)
   Evidence: PMID 1326548, 7929234

96. MAR01190, EC 1.1.1.184
   5-oxo-(6E)-12-epi-LTB4 + H+ + NADPH <=> 6-trans-12-epi-LTB4 + NADP+  (cytosol)
   Genes: DHRS4 or CBR1 or CBR3
   Evidence: PMID 9694844

97. MAR01191, EC 1.1.1.184
   5-oxo-(6E)-12-epi-LTB4 + H+ + NADPH <=> 6-trans-12-epi-LTB4 + NADP+  (mitochondria)
   Genes: DHRS4 or CBR1 or CBR3
   Evidence: PMID 9694844

98. MAR01192, EC 1.1.1.184
   5-oxo-(6E)-12-epi-LTB4 + H+ + NADPH <=> 6-trans-12-epi-LTB4 + NADP+  (peroxisome)
   Genes: DHRS4 or CBR1 or CBR3
   Evidence: PMID 9694844

99. MAR01193, EC 1.14.14.1
   5-oxo-(6E)-12-epi-LTB4 + H+ + NADPH <=> 6,7-dihydro-5-oxo-12-epi-LTB4 + NADP+  (cytosol)
   Genes: CYP3A43 or CYP2D6 or CYP3A5 or CYP2C18 or CYP2E1 or CYP2J2 or CYP19A1 or CYP1B1 or CYP2C9 or CYP2C8 or CYP1A1 or CYP1A2 or CYP4B1 or CYP2U1 or CYP3A4 or CYP3A7 or CYP2C19 or CYP2S1 or CYP4F11 or CYP4Z1 or CYP4F12 or CYP4X1 or CYP4F8 or CYP2B6 or CYP2F1 or CYP2A13 or CYP2A7 or CYP2A6 or CYP3A7-CYP3A51P
   Evidence: PMID 9694844

100. MAR01197
   6,7-dihydro-12-epi-LTB4 + NADP+ <=> 6,7-dihydro-5-oxo-12-epi-LTB4 + H+ + NADPH  (cytosol)

101. MAR01200, EC 6.2.1.3
   5-oxo-12(S)-hydroxy-eicosa-(8E,10E,14Z)-trienoyl-CoA + AMP + PPi <=> 6,7-dihydro-5-oxo-12-epi-LTB4 + ATP + CoA  (cytosol)
   Genes: ACSL4 or ACSBG1 or ACSL3 or ACSBG2 or SLC27A2 or ACSL1 or ACSL6 or ACSL5 or MEIKIN
   Evidence: PMID 9784915

102. MAR01194, EC 1.14.14.1
   5-oxo-(6E)-12-epi-LTB4 + H+ + NADPH <=> 6,7-dihydro-5-oxo-12-epi-LTB4 + NADP+  (mitochondria)
   Genes: CYP3A43 or CYP2D6 or CYP3A5 or CYP2C18 or CYP2E1 or CYP2J2 or CYP19A1 or CYP1B1 or CYP2C9 or CYP2C8 or CYP1A1 or CYP1A2 or CYP4B1 or CYP2U1 or CYP3A4 or CYP3A7 or CYP2C19 or CYP2S1 or CYP4F11 or CYP4Z1 or CYP4F12 or CYP4X1 or CYP4F8 or CYP2B6 or CYP2F1 or CYP2A13 or CYP2A7 or CYP2A6 or CYP3A7-CYP3A51P
   Evidence: PMID 9694844

103. MAR01198
   6,7-dihydro-12-epi-LTB4 + NADP+ <=> 6,7-dihydro-5-oxo-12-epi-LTB4 + H+ + NADPH  (mitochondria)

104. MAR01201, EC 6.2.1.3
   5-oxo-12(S)-hydroxy-eicosa-(8E,10E,14Z)-trienoyl-CoA + AMP + PPi <=> 6,7-dihydro-5-oxo-12-epi-LTB4 + ATP + CoA  (mitochondria)
   Genes: ACSL4 or ACSBG1 or ACSL3 or ACSBG2 or SLC27A2 or ACSL1 or ACSL6 or ACSL5 or MEIKIN
   Evidence: PMID 9784915

105. MAR01195, EC 1.14.14.1
   5-oxo-(6E)-12-epi-LTB4 + H+ + NADPH <=> 6,7-dihydro-5-oxo-12-epi-LTB4 + NADP+  (endoplasmic reticulum)
   Genes: CYP3A43 or CYP2D6 or CYP3A5 or CYP2C18 or CYP2E1 or CYP2J2 or CYP19A1 or CYP1B1 or CYP2C9 or CYP2C8 or CYP1A1 or CYP1A2 or CYP4B1 or CYP2U1 or CYP3A4 or CYP3A7 or CYP2C19 or CYP2S1 or CYP4F11 or CYP4Z1 or CYP4F12 or CYP4X1 or CYP4F8 or CYP2B6 or CYP2F1 or CYP2A13 or CYP2A7 or CYP2A6 or CYP3A7-CYP3A51P
   Evidence: PMID 9694844

106. MAR01202, EC 6.2.1.3
   5-oxo-12(S)-hydroxy-eicosa-(8E,10E,14Z)-trienoyl-CoA + AMP + PPi <=> 6,7-dihydro-5-oxo-12-epi-LTB4 + ATP + CoA  (endoplasmic reticulum)
   Genes: ACSL4 or ACSBG1 or ACSL3 or ACSBG2 or SLC27A2 or ACSL1 or ACSL6 or ACSL5 or MEIKIN
   Evidence: PMID 9784915

107. MAR01196, EC 1.14.14.1
   5-oxo-(6E)-12-epi-LTB4 + H+ + NADPH <=> 6,7-dihydro-5-oxo-12-epi-LTB4 + NADP+  (peroxisome)
   Genes: CYP3A43 or CYP2D6 or CYP3A5 or CYP2C18 or CYP2E1 or CYP2J2 or CYP19A1 or CYP1B1 or CYP2C9 or CYP2C8 or CYP1A1 or CYP1A2 or CYP4B1 or CYP2U1 or CYP3A4 or CYP3A7 or CYP2C19 or CYP2S1 or CYP4F11 or CYP4Z1 or CYP4F12 or CYP4X1 or CYP4F8 or CYP2B6 or CYP2F1 or CYP2A13 or CYP2A7 or CYP2A6 or CYP3A7-CYP3A51P
   Evidence: PMID 9694844

108. MAR01199
   6,7-dihydro-12-epi-LTB4 + NADP+ <=> 6,7-dihydro-5-oxo-12-epi-LTB4 + H+ + NADPH  (peroxisome)

109. MAR01203, EC 6.2.1.3
   5-oxo-12(S)-hydroxy-eicosa-(8E,10E,14Z)-trienoyl-CoA + AMP + PPi <=> 6,7-dihydro-5-oxo-12-epi-LTB4 + ATP + CoA  (peroxisome)
   Genes: ACSL4 or ACSBG1 or ACSL3 or ACSBG2 or SLC27A2 or ACSL1 or ACSL6 or ACSL5 or MEIKIN
   Evidence: PMID 9784915

110. MAR01204, EC 1.3.3.6
   5-oxo-12(S)-hydroxy-eicosa-(8E,10E,14Z)-trienoyl-CoA + O2 => 5-oxo-12(S)-hydroxy-eicosa-(2E,8E,10E,14Z)-tetraenoyl-CoA + H2O2  (mitochondria)
   Genes: ACOX3 or ACOX1
   Evidence: PMID 7649996

111. MAR01206, EC 4.2.1.17
   5-oxo-12(S)-hydroxy-eicosa-(2E,8E,10E,14Z)-tetraenoyl-CoA + H2O => 3(S),12(S)-dihydroxy-5-oxo-eicosa-(8E,10E,14Z)-trienoyl-CoA  (mitochondria)
   Genes: HADHA and EHHADH and ECHS1
   Evidence: PMID 7649996

112. MAR01208, EC 1.1.1.35, 1.1.1.211
   3(S),12(S)-dihydroxy-5-oxo-eicosa-(8E,10E,14Z)-trienoyl-CoA + NAD+ => 3,5-dioxo-12(S)-hydroxy-eicosa-(8E,10E,14Z)-trienoyl-CoA + H+ + NADH  (mitochondria)
   Genes: HSD17B10 and HADHA and HADH
   Evidence: PMID 7649996

113. MAR01210, EC 2.3.1.16, 1.1.1.211
   3,5-dioxo-12(S)-hydroxy-eicosa-(8E,10E,14Z)-trienoyl-CoA + CoA => 3-oxo-10(S)-hydroxy-octadeca-(6E,8E,12Z)-trienoyl-CoA + acetyl-CoA  (mitochondria)
   Genes: HADHA and HADHB and ACAA2
   Evidence: PMID 7649996

114. MAR01212, EC 3.1.2.2
   3-oxo-10(S)-hydroxy-octadeca-(6E,8E,12Z)-trienoyl-CoA + H2O => 3-oxo-10(S)-hydroxy-octadeca-(6E,8E,12Z)-trienoate + CoA + H+  (mitochondria)
   Genes: ACOT7 or ACOT2 or BAAT or ACOT4 or ACOT1 or ACOT6
   Evidence: PMID 11673457

115. MAR01205, EC 1.3.3.6
   5-oxo-12(S)-hydroxy-eicosa-(8E,10E,14Z)-trienoyl-CoA + O2 => 5-oxo-12(S)-hydroxy-eicosa-(2E,8E,10E,14Z)-tetraenoyl-CoA + H2O2  (peroxisome)
   Genes: ACOX3 or ACOX1
   Evidence: PMID 7649996

116. MAR01207, EC 4.2.1.17
   5-oxo-12(S)-hydroxy-eicosa-(2E,8E,10E,14Z)-tetraenoyl-CoA + H2O => 3(S),12(S)-dihydroxy-5-oxo-eicosa-(8E,10E,14Z)-trienoyl-CoA  (peroxisome)
   Genes: HADHA and EHHADH and ECI1 and ECI2
   Evidence: PMID 7649996

117. MAR01209, EC 1.1.1.35, 1.1.1.211
   3(S),12(S)-dihydroxy-5-oxo-eicosa-(8E,10E,14Z)-trienoyl-CoA + NAD+ => 3,5-dioxo-12(S)-hydroxy-eicosa-(8E,10E,14Z)-trienoyl-CoA + H+ + NADH  (peroxisome)
   Genes: ACAA1 and EHHADH and HSD17B4
   Evidence: PMID 7649996

118. MAR01211, EC 2.3.1.16
   3,5-dioxo-12(S)-hydroxy-eicosa-(8E,10E,14Z)-trienoyl-CoA + CoA => 3-oxo-10(S)-hydroxy-octadeca-(6E,8E,12Z)-trienoyl-CoA + acetyl-CoA  (peroxisome)
   Genes: ACAA1 and MYO5B
   Evidence: PMID 7649996

119. MAR01213, EC 3.1.2.2
   3-oxo-10(S)-hydroxy-octadeca-(6E,8E,12Z)-trienoyl-CoA + H2O => 3-oxo-10(S)-hydroxy-octadeca-(6E,8E,12Z)-trienoate + CoA + H+  (peroxisome)
   Genes: ACOT7 or ACOT2 or BAAT or ACOT4 or ACOT1 or ACOT6
   Evidence: PMID 11673457

120. MAR01245, EC 1.1.1.184
   20-COOH-10,11-dihydro-LTB4 + NADP+ => 20-COOH-LTB4 + H+ + NADPH  (mitochondria)
   Genes: DHRS4 or CBR1 or CBR3
   Evidence: PMID 9862787, 8847485

121. MAR01133, EC 1.2.1.3
   20-COOH-LTB4 + 2 H+ + NADH => 20-oxo-LTB4 + H2O + NAD+  (mitochondria)
   Genes: ALDH3A2 or ALDH2 or ALDH1B1 or ALDH9A1 or ALDH7A1
   Evidence: PMID 9799565, 9862787, 11368003 Closed in the default model.

122. MAR01247
   20-COOH-LTB4 + CoA + FAD + H2O + NAD+ => 18-COOH-LTB4 + acetyl-CoA + FADH2 + H+ + NADH  (mitochondria)

123. MAR01249, EC 6.2.1.3
   20-COOH-LTB4 + ATP + CoA <=> 20-CoA-20-oxo-LTB4 + AMP + PPi  (mitochondria)
   Genes: ACSL4 or ACSBG1 or ACSL3 or ACSBG2 or SLC27A2 or ACSL1 or ACSL6 or ACSL5 or MEIKIN
   Evidence: PMID 9784915

124. MAR01253, EC 1.3.3.6
   20-CoA-20-oxo-LTB4 + O2 => (18E)-20-oxo-20-CoA-LTB4 + H2O2  (mitochondria)
   Genes: ACOX3 or ACOX1
   Evidence: PMID 12054595

125. MAR01255, EC 4.2.1.17
   (18E)-20-oxo-20-CoA-LTB4 + H2O => 20-CoA-20-oxo-18r-hydroxy-LTB4  (mitochondria)
   Genes: HADHA and EHHADH and ECHS1
   Evidence: PMID 12054595

126. MAR01257, EC 1.1.1.35, 1.1.1.211
   20-CoA-20-oxo-18r-hydroxy-LTB4 + NAD+ => 18,20-dioxo-20-CoA-LTB4 + H+ + NADH  (mitochondria)
   Genes: HSD17B10 and HADHA and HADH
   Evidence: PMID 12054595

127. MAR01259, EC 2.3.1.16, 1.1.1.211
   18,20-dioxo-20-CoA-LTB4 + CoA => 18-CoA-18-oxo-dinor-LTB4 + acetyl-CoA  (mitochondria)
   Genes: HADHA and HADHB and ACAA2
   Evidence: PMID 12054595

128. MAR01261, EC 3.1.2.2
   18-CoA-18-oxo-dinor-LTB4 + H2O => CoA + H+ + omega-carboxy-trinor-LTB4  (mitochondria)
   Genes: ACOT7 or ACOT2 or BAAT or ACOT4 or ACOT1 or ACOT6
   Evidence: PMID 11673457

129. MAR01246, EC 1.1.1.184
   20-COOH-10,11-dihydro-LTB4 + NADP+ => 20-COOH-LTB4 + H+ + NADPH  (peroxisome)
   Genes: DHRS4 or CBR1 or CBR3
   Evidence: PMID 9862787, 8847485

130. MAR01251, EC 6.2.1.3
   20-COOH-LTB4 + ATP + CoA <=> 20-CoA-20-oxo-LTB4 + AMP + PPi  (peroxisome)
   Genes: ACSL4 or ACSBG1 or ACSL3 or ACSBG2 or SLC27A2 or ACSL1 or ACSL6 or ACSL5 or MEIKIN
   Evidence: PMID 9784915

131. MAR01254, EC 1.3.3.6
   20-CoA-20-oxo-LTB4 + O2 => (18E)-20-oxo-20-CoA-LTB4 + H2O2  (peroxisome)
   Genes: ACOX3 or ACOX1
   Evidence: PMID 12054595

132. MAR01256, EC 4.2.1.17
   (18E)-20-oxo-20-CoA-LTB4 + H2O => 20-CoA-20-oxo-18r-hydroxy-LTB4  (peroxisome)
   Genes: HADHA and EHHADH and ECI1 and ECI2
   Evidence: PMID 12054595

133. MAR01258, EC 1.1.1.35, 1.1.1.211
   20-CoA-20-oxo-18r-hydroxy-LTB4 + NAD+ => 18,20-dioxo-20-CoA-LTB4 + H+ + NADH  (peroxisome)
   Genes: ACAA1 and EHHADH and HSD17B4
   Evidence: PMID 12054595

134. MAR01260, EC 2.3.1.16
   18,20-dioxo-20-CoA-LTB4 + CoA => 18-CoA-18-oxo-dinor-LTB4 + acetyl-CoA  (peroxisome)
   Genes: ACAA1 and MYO5B
   Evidence: PMID 12054595

135. MAR01262, EC 3.1.2.2
   18-CoA-18-oxo-dinor-LTB4 + H2O => CoA + H+ + omega-carboxy-trinor-LTB4  (peroxisome)
   Genes: ACOT7 or ACOT2 or BAAT or ACOT4 or ACOT1 or ACOT6
   Evidence: PMID 11673457

136. MAR01250, EC 6.2.1.3
   20-COOH-LTB4 + ATP + CoA => 20-CoA-20-oxo-LTB4 + AMP + PPi  (endoplasmic reticulum)
   Genes: ACSL4 or ACSBG1 or ACSL3 or ACSBG2 or SLC27A2 or ACSL1 or ACSL6 or ACSL5 or MEIKIN
   Evidence: PMID 9784915 Closed in the default model.

137. MAR01263, EC 6.2.1.3
   10,11-dihydro-LTB4-CoA + AMP + PPi => 10,11-dihydro-LTB4 + ATP + CoA  (cytosol)
   Genes: ACSL4 or ACSBG1 or ACSL3 or ACSBG2 or SLC27A2 or ACSL1 or ACSL6 or ACSL5 or MEIKIN
   Evidence: PMID 9784915 Closed in the default model.

138. MAR01265, EC 6.2.1.3
   10,11-dihydro-LTB4-CoA + AMP + PPi => 10,11-dihydro-LTB4 + ATP + CoA  (endoplasmic reticulum)
   Genes: ACSL4 or ACSBG1 or ACSL3 or ACSBG2 or SLC27A2 or ACSL1 or ACSL6 or ACSL5 or MEIKIN
   Evidence: PMID 9784915 Closed in the default model.

139. MAR01235, EC 1.14.13.30
   10,11-dihydro-LTB4 + H+ + NADPH + O2 => 20-OH-10,11-dihydro-LTB4 + H2O + NADP+  (endoplasmic reticulum)
   Genes: CYP4F11 or CYP4F22 or CYP4F2 or CYP4F8 or CYP4F3
   Evidence: PMID 9862787, 8244977 Closed in the default model.

140. MAR01237, EC 1.14.13.30
   20-OH-10,11-dihydro-LTB4 + H+ + NADPH + O2 => 10,11-dihydro-20-dihydroxy-LTB4 + H2O + NADP+  (endoplasmic reticulum)
   Genes: CYP4F11 or CYP4F22 or CYP4F2 or CYP4F8 or CYP4F3
   Evidence: PMID 9862787, 8244977 Closed in the default model.

141. MAR01239, EC 1.14.13.30
   10,11-dihydro-20-dihydroxy-LTB4 + H+ + NADPH + O2 => 10,11-dihydro-20-trihydroxy-LTB4 + H2O + NADP+  (endoplasmic reticulum)
   Genes: CYP4F11 or CYP4F22 or CYP4F2 or CYP4F8 or CYP4F3
   Evidence: PMID 9862787, 8244977 Closed in the default model.

142. MAR01270, EC 1.3.3.6
   10,11-dihydro-LTB4-CoA + O2 => 5(S),12(R)-dihydroxy-eicosa-2,8-trans-6,14-cis-tetraenoyl-CoA + H2O2  (mitochondria)
   Genes: ACOX3 or ACOX1
   Evidence: PMID 11368003, 9862787

143. MAR01272, EC 4.2.1.17
   5(S),12(R)-dihydroxy-eicosa-2,8-trans-6,14-cis-tetraenoyl-CoA + H2O => 3(S),5(S),12(R)-trihydroxy-eicosa-8-trans-6,14-cis-trienoyl-CoA  (mitochondria)
   Genes: HADHA and EHHADH and ECHS1
   Evidence: PMID 11368003, 9862787

144. MAR01274, EC 1.1.1.35, 1.1.1.211
   3(S),5(S),12(R)-trihydroxy-eicosa-8-trans-6,14-cis-trienoyl-CoA + NAD+ => 3-oxo-5(S),12(R)-dihydroxy-eicosa-8-trans-6,14-cis-trienoyl-CoA + H+ + NADH  (mitochondria)
   Genes: HSD17B10 and HADHA and HADH
   Evidence: PMID 11368003, 9862787

145. MAR01276, EC 2.3.1.16, 1.1.1.211
   3-oxo-5(S),12(R)-dihydroxy-eicosa-8-trans-6,14-cis-trienoyl-CoA + CoA => 3(S),10(R)-OH-octadeca-6-trans-4,12-cis-trienoyl-CoA + acetyl-CoA  (mitochondria)
   Genes: HADHA and HADHB and ACAA2
   Evidence: PMID 9862787, 11368003

146. MAR01278, EC 3.1.2.2
   3(S),10(R)-OH-octadeca-6-trans-4,12-cis-trienoyl-CoA + H2O => 3(S),10(R)-OH-octadeca-6-trans-4,12-cis-trienoate + CoA + H+  (mitochondria)
   Genes: ACOT7 or ACOT2 or BAAT or ACOT4 or ACOT1 or ACOT6
   Evidence: PMID 11673457

147. MAR01271, EC 1.3.3.6
   10,11-dihydro-LTB4-CoA + O2 => 5(S),12(R)-dihydroxy-eicosa-2,8-trans-6,14-cis-tetraenoyl-CoA + H2O2  (peroxisome)
   Genes: ACOX3 or ACOX1
   Evidence: PMID 11368003, 9862787

148. MAR01273, EC 4.2.1.17
   5(S),12(R)-dihydroxy-eicosa-2,8-trans-6,14-cis-tetraenoyl-CoA + H2O => 3(S),5(S),12(R)-trihydroxy-eicosa-8-trans-6,14-cis-trienoyl-CoA  (peroxisome)
   Genes: HADHA and EHHADH and ECI1 and ECI2
   Evidence: PMID 11368003, 9862787

149. MAR01275, EC 1.1.1.35, 1.1.1.211
   3(S),5(S),12(R)-trihydroxy-eicosa-8-trans-6,14-cis-trienoyl-CoA + NAD+ => 3-oxo-5(S),12(R)-dihydroxy-eicosa-8-trans-6,14-cis-trienoyl-CoA + H+ + NADH  (peroxisome)
   Genes: ACAA1 and EHHADH and HSD17B4
   Evidence: PMID 11368003, 9862787

150. MAR01277, EC 2.3.1.16
   3-oxo-5(S),12(R)-dihydroxy-eicosa-8-trans-6,14-cis-trienoyl-CoA + CoA => 3(S),10(R)-OH-octadeca-6-trans-4,12-cis-trienoyl-CoA + acetyl-CoA  (peroxisome)
   Genes: ACAA1 and MYO5B
   Evidence: PMID 9862787, 11368003

151. MAR01279, EC 3.1.2.2
   3(S),10(R)-OH-octadeca-6-trans-4,12-cis-trienoyl-CoA + H2O => 3(S),10(R)-OH-octadeca-6-trans-4,12-cis-trienoate + CoA + H+  (peroxisome)
   Genes: ACOT7 or ACOT2 or BAAT or ACOT4 or ACOT1 or ACOT6
   Evidence: PMID 11673457

152. MAR01285
   10,11-dihydro-12-epi-LTB4 => 10,11-dihydro-LTB4  (cytosol)
   Evidence: PMID 9862787, 8244977 Closed in the default model.

153. MAR01287, EC 1.14.13.34
   H+ + leukotriene E4 + NADPH + O2 => 20-hydroxy-LTE4 + H2O + NADP+  (peroxisome)
   Evidence: PMID 12054595

154. MAR01288, EC 1.1.1.1
   20-hydroxy-LTE4 + NAD+ => 20-oxo-LTE4 + H+ + NADH  (peroxisome)
   Genes: ADHFE1 or ADH6 or ADH1A or ADH7 or ADH1B or ADH5 or ADH4 or ADH1C
   Evidence: PMID 12054595

155. MAR01289, EC 1.2.1.3
   20-oxo-LTE4 + H2O + NAD+ => 20-COOH-LTE4 + 2 H+ + NADH  (peroxisome)
   Genes: ALDH3A2 or ALDH2 or ALDH1B1 or ALDH9A1 or ALDH7A1
   Evidence: PMID 12054595

156. MAR01290, EC 6.2.1.3
   20-COOH-LTE4-CoA + AMP + PPi <=> 20-COOH-LTE4 + ATP + CoA  (peroxisome)
   Genes: ACSL4 or ACSBG1 or ACSL3 or ACSBG2 or SLC27A2 or ACSL1 or ACSL6 or ACSL5 or MEIKIN
   Evidence: PMID 9784915

157. MAR01291, EC 1.3.3.6
   20-COOH-LTE4-CoA + O2 => (18E)-20-oxo-20-CoA-LTE4 + H2O2  (peroxisome)
   Genes: ACOX3 or ACOX1
   Evidence: PMID 12054595

158. MAR01292, EC 4.2.1.17
   (18E)-20-oxo-20-CoA-LTE4 + H2O => 18(R)-hydroxy-20-oxo-20-CoA-LTE4  (peroxisome)
   Genes: HADHA and EHHADH and ECI1 and ECI2
   Evidence: PMID 12054595

159. MAR01293, EC 1.1.1.35, 1.1.1.211
   18(R)-hydroxy-20-oxo-20-CoA-LTE4 + NAD+ => 20-COOH-18-oxo-LTE4-CoA + H+ + NADH  (peroxisome)
   Genes: ACAA1 and EHHADH and HSD17B4
   Evidence: PMID 12054595, 12054595

160. MAR01294, EC 2.3.1.16
   20-COOH-18-oxo-LTE4-CoA + CoA => acetyl-CoA + omega-COOH-dinor-LTE4-CoA  (peroxisome)
   Genes: ACAA1 and MYO5B
   Evidence: PMID 12054595

161. MAR01295, EC 3.1.2.2
   18-COOH-LTE4 + CoA + H+ <=> H2O + omega-COOH-dinor-LTE4-CoA  (peroxisome)
   Genes: ACOT7 or ACOT2 or BAAT or ACOT4 or ACOT1 or ACOT6
   Evidence: PMID 11673457

162. MAR01296, EC 1.3.3.6
   O2 + omega-COOH-dinor-LTE4-CoA => 18-COOH-(16E)-dinor-LTE5-CoA + H2O2  (peroxisome)
   Genes: ACAA1 or ACOX3 or ACOX1 or ACOX2
   Evidence: PMID 12054595

163. MAR01297, EC 1.3.1.34
   18-COOH-(15E)-dinor-LTE4-CoA + NADP+ <=> 18-COOH-(16E)-dinor-LTE5-CoA + H+ + NADPH  (peroxisome)
   Genes: DECR1 or DECR2
   Evidence: PMID 12054595

164. MAR01298, EC 5.3.3.8
   16e-18-oxo-18-CoA-dinor-LTE4 <=> 18-COOH-(15E)-dinor-LTE4-CoA  (peroxisome)
   Genes: HADHA and EHHADH and ECI1 and ECI2
   Evidence: PMID 12054595

165. MAR01299, EC 4.2.1.17
   16e-18-oxo-18-CoA-dinor-LTE4 + H2O => 16(S)-hydroxy-18-oxo-18-CoA-LTE4  (peroxisome)
   Genes: HADHA and EHHADH and ECI1 and ECI2
   Evidence: PMID 12054595

166. MAR01300, EC 1.1.1.35, 1.1.1.211
   16(S)-hydroxy-18-oxo-18-CoA-LTE4 + NAD+ => 16,18-oxo-18-CoA-dinor-LTE4 + H+ + NADH  (peroxisome)
   Genes: ACAA1 and EHHADH and HSD17B4
   Evidence: PMID 12054595, 12054595

167. MAR01301, EC 2.3.1.16
   16e-18-oxo-18-CoA-dinor-LTE4 + CoA + H2O => acetyl-CoA + 5 H+ + omega-COOH-tetranor-LTE3-CoA  (peroxisome)
   Genes: ACAA1 and MYO5B

168. MAR01303, EC 1.3.3.6
   3 H+ + O2 + omega-COOH-tetranor-LTE3-CoA => (13E)-tetranor-16-oxo-16-CoA-LTE4 + H2O2  (peroxisome)
   Genes: ACOX3 or ACOX1

169. MAR01304, EC 3.1.2.2
   (13E)-tetranor-16-oxo-16-CoA-LTE4 + H2O => (13E)-tetranor-16-carboxy-LTE4 + CoA + H+  (peroxisome)
   Genes: ACOT7 or ACOT2 or BAAT or ACOT4 or ACOT1 or ACOT6
   Evidence: PMID 11673457